Path2Models BMID000000142820: Propanoate metabolism
Organism: Thalassolituus oleivorans MIL-1
10 reactions and 15 genes.
The model assigns no subsystems; reactions are grouped by the KEGG pathway of their KEGG reaction, so a group may be only a fragment of its pathway. Arrows are two-way because the pipeline did not curate directions.

1. Acetyl-CoA:acetyl-CoA C-acetyltransferase (MNXR341_i), EC 2.3.1.16, 2.3.1.9
   CoA + acetoacetyl-CoA(4-) <-> 2 acetyl-CoA(4-)  (intracellular)
   Genes: TOL_RS03070 or TOL_RS03475 or TOL_RS05995 or TOL_RS17120
   KEGG R00238

2. 3-Hydroxypropionyl-CoA hydro-lyase (MNXR4458_i), EC 4.2.1.116, 4.2.1.17
   H2O + acryloyl-CoA(4-) <-> 3-hydroxypropanoyl-CoA(4-)  (intracellular)
   Genes: TOL_RS19390 or fadB
   KEGG R03045

3. ATP:propanoate adenylyltransferase (MNXR5887_i), EC 2.8.3.1, 6.2.1.1, 6.2.1.17
   H(+) + ATP + propionate <-> diphosphate(3-) + propanoyl-AMP(1-)  (intracellular)
   Genes: TOL_RS07315 or acs
   KEGG R01354

4. Propionyladenylate:CoA propionyltransferase (MNXR5630_i), EC 6.2.1.1, 6.2.1.17
   H(+) + AMP + propionyl-CoA(4-) <-> CoA + propanoyl-AMP(1-)  (intracellular)
   Genes: TOL_RS07315 or acs
   KEGG R00926

5. ATP:propanoate phosphotransferase (MNXR4375_i), EC 2.7.2.1, 2.7.2.15
   ATP + propionate <-> propanoyl phosphate + ADP  (intracellular)
   Genes: TOL_RS05100
   KEGG R01353

6. propanoyl-CoA:phosphate propanoyltransferase (MNXR4501_i), EC 2.3.1.8, 2.3.1.n10
   CoA + propanoyl phosphate <-> propionyl-CoA(4-) + phosphate  (intracellular)
   Genes: pta or TOL_RS07345
   KEGG R00921

7. Succinate:CoA ligase (ADP-forming) (MNXR4958_i), EC 6.2.1.4, 6.2.1.5
   ADP + phosphate + succinyl-CoA(5-) <-> CoA + succinate(2-) + ATP  (intracellular)
   Genes: sucC or sucD
   KEGG R00405

8. (2S,3R)-3-hydroxybutane-1,2,3-tricarboxylate pyruvate-lyase (succinate-forming) (MNXR3442_i), EC 4.1.3.30
   pyruvate + succinate(2-) <-> (2S,3R)-3-hydroxybutane-1,2,3-tricarboxylate  (intracellular)
   Genes: prpB
   KEGG R00409

9. (2S,3R)-3-Hydroxybutane-1,2,3-tricarboxylate hydro-lyase (MNXR3548_i), EC 4.2.1.99
   (2S,3R)-3-hydroxybutane-1,2,3-tricarboxylate <-> (Z)-but-2-ene-1,2,3-tricarboxylate + H2O  (intracellular)
   Genes: TOL_RS09435
   KEGG R04425

10. Succinate:CoA ligase (GDP-forming) (MNXR55927_i), EC 6.2.1.4
   H(+) + CoA + succinate(2-) + GTP <-> GDP(2-) + phosphate + succinyl-CoA(5-)  (intracellular)
   Genes: sucC or sucD
   KEGG R00432